One subsystem of Path2Models BMID000000140227, a genome-scale metabolic model of Burkholderia mallei (strain NCTC 10247): 7 reactions and 19 genes.
The model assigns no subsystems; reactions are grouped by the KEGG pathway of their KEGG reaction, so a group may be only a fragment of its pathway. Arrows are two-way because the pipeline did not curate directions.

1. 5,10-Methylenetetrahydrofolate:glycine hydroxymethyltransferase, EC 2.1.2.1
   (6R)-5,10-methylenetetrahydrofolate + H2O + glycine <=> L-serine + (6S)-5,6,7,8-tetrahydrofolate  (intracellular)
   Genes: BMA10247_1942 or BMA10247_A1979 or BMA10247_3061 or MetaCyc_GH97_1932_MONOMER or MetaCyc_GH97_5498_MONOMER

2. alpha-Aminopropiononitrile aminohydrolase, EC 3.5.5.1
   H(+) + 2 H2O + alpha-aminopropionitrile <=> NH4(+) + alanine  (intracellular)
   Genes: BMA10247_2217

3. L-Asparagine amidohydrolase, EC 3.5.1.1, 3.5.1.38, 3.5.5.4
   NH4(+) + L-aspartate(1-) <=> L-asparagine zwitterion + H2O  (intracellular)
   Genes: BMA10247_1175 or BMA10247_2446 or BMA10247_A1535 or BMA10247_A2198 or MetaCyc_GH97_4888_MONOMER or MetaCyc_GH97_1173_MONOMER

4. L-aspartate:ammonia ligase (AMP-forming), EC 6.3.1.1, 6.3.5.4
   H(+) + diphosphate(3-) + AMP + L-asparagine zwitterion <=> NH4(+) + ATP + L-aspartate(1-)  (intracellular)
   Genes: BMA10247_1175 or BMA10247_2446 or BMA10247_A1535 or BMA10247_A2198 or MetaCyc_GH97_846_MONOMER or MetaCyc_GH97_2437_MONOMER or MetaCyc_GH97_5059_MONOMER or MetaCyc_GH97_5712_MONOMER

5. gamma-Amino-gamma-cyanobutanoate aminohydrolase, EC 3.5.5.1
   2 H2O + gamma-Amino-gamma-cyanobutanoate <=> NH4(+) + glutamate(1-)  (intracellular)
   Genes: BMA10247_2217

6. (5-Glutamyl)-peptide:amino-acid 5-glutamyltransferase, EC 2.3.2.2
   H2O + gamma-Glutamyl-beta-cyanoalanine <=> H(+) + 3-cyano-L-alaninate + L-glutamate  (intracellular)
   Genes: BMA10247_2457 or BMA10247_2806 or BMA10247_A1328

7. gamma-Glutamyl-beta-aminopropiononitrile amidohydrolase, EC 2.3.2.2
   H2O + gamma-glutamyl-beta-aminopropiononitrile <=> β-aminopropionitrile + L-glutamate  (intracellular)
   Genes: BMA10247_2457 or BMA10247_2806 or BMA10247_A1328

Subsystem: Cyanoamino acid metabolism